One subsystem of AGORA2 Escherichia coli PA15, a genome-scale metabolic model of Escherichia coli PA15, version 2.01: 36 reactions and 35 genes.

- 5-Deoxyadenosine + H2O => 5-deoxyribose + Adenine in the cytosol. 5-deoxyadenosine nuclosidase, no gene assigned.
- trans-Aconitate + S-Adenosyl-L-methionine => E-3-carboxy-2-pentenedioate 6-methyl ester + S-Adenosyl-L-homocysteine in the cytosol. Trans-aconitate methyltransferase (EC 2.1.1.144), encoded by ECPA15_RS12230.
- N(2)-acetyl-L-ornithine + 2-Oxoglutarate <=> 2-acetamido-5-oxopentanoate + L-glutamate in the cytosol. acetylornithine transaminase (EC 2.6.1.11), encoded by 1005496.3.5032_7.peg.
- ATP + L-glutamate => ADP + L-Glutamate 5-phosphate in the cytosol. glutamate 5-kinase (EC 2.7.2.11), encoded by 1005496.3.478.peg.
- L-Glutamate 5-phosphate + H+ + NADPH <=> L-Glutamate 5-semialdehyde + NADP+ + phosphate in the cytosol. Glutamate-5-semialdehyde dehydrogenase, reversible (EC 1.2.1.41), encoded by ECPA15_RS02590.
- N(2)-acetyl-L-ornithine + L-glutamate <=> N-acetyl-L-glutamate(2-) + Ornithine in the cytosol. ornithine transacetylase (EC 2.3.1.35), encoded by 1005496.3.5031.peg.
- N-acetyl-L-glutamate(2-) + ATP => N-acetyl-L-gamma-glutamyl phosphate(3-) + ADP in the cytosol. acetylglutamate kinase (EC 2.7.2.8), encoded by ECPA15_RS27265.
- S-Adenosyl-L-methionine + H+ => S-Adenosylmethioninamine + CO2 in the cytosol. Adenosylmethionine Decarboxylase (EC 4.1.1.50), encoded by ECPA15_RS01790.
- Allophanate + H2O + 3 H+ => 2 CO2 + 2 Ammonium in the cytosol. allophanate hydrolase (EC 3.5.1.54), encoded by ECPA15_RS05060 and ECPA15_RS05065.
- 4-Guanidinobutanamide + H2O => 4-Guanidinobutanoate + Ammonium in the cytosol. amidase (EC 3.5.1.4), encoded by ECPA15_RS02470.
- H2O + 2-Phenylacetamide => Ammonium + phenylacetate in the cytosol. amidase (EC 3.5.1.4), encoded by ECPA15_RS02470.
- Acetamide + H2O => Acetate + Ammonium in the cytosol. amidase (EC 3.5.1.4), encoded by ECPA15_RS02470.
- Acrylamide + H2O => acrylate + Ammonium in the cytosol. amidase (EC 3.5.1.4), encoded by ECPA15_RS02470.
- L-arginine + H+ => agmatinium(2+) + CO2 in the cytosol. arginine decarboxylase (EC 4.1.1.19), encoded by ECPA15_RS28105 or ECPA15_RS21505.
- agmatinium(2+) + H2O => Putrescine + Urea in the cytosol. agmatinase (EC 3.5.3.11), encoded by ECPA15_RS21495.
- 2-Oxoglutarate + Putrescine => 4-Aminobutanal + L-glutamate in the cytosol. Putrescine Transaminase (EC 2.6.1.29), encoded by ECPA15_RS22230.
- H2O + 2 H+ + Urea => CO2 + 2 Ammonium in the cytosol. urease (EC 3.5.1.5), encoded by (ECPA15_RS08015 and ECPA15_RS08020 and ECPA15_RS08025) or (ECPA15_RS08040 and ECPA15_RS08030 and unknown gene and ECPA15_RS08035).
- L-arginine + Succinyl-CoA => CoA + H+ + N2-Succinyl-L-arginine in the cytosol. Arginine succinyltransferase (EC 2.3.1.109), encoded by ECPA15_RS13845.
- 2 H2O + 2 H+ + N2-Succinyl-L-arginine => CO2 + 2 Ammonium + N2-Succinyl-L-ornithine in the cytosol. Succinylarginine dihydrolase (EC 2.6.1.69), encoded by ECPA15_RS13835.
- 2-Oxoglutarate + N2-Succinyl-L-ornithine => L-glutamate + N2-Succinyl-L-glutamate 5-semialdehyde in the cytosol. Succinylornithine transaminase (EC 2.6.1.81), encoded by ECPA15_RS13850.
- H2O + NAD+ + N2-Succinyl-L-glutamate 5-semialdehyde => 2 H+ + NADH + N2-Succinyl-L-glutamate in the cytosol. Succinylglutamic semialdehyde dehydrogenase (EC 1.2.1.71), encoded by ECPA15_RS13840.
- H2O + N2-Succinyl-L-glutamate => L-glutamate + Succinate in the cytosol. Succinylglutamate desuccinylase (EC 3.5.1.96), encoded by ECPA15_RS13830.
- ATP + CO2 + Ammonium => ADP + Carbamoyl phosphate + 2 H+ in the cytosol. Carbamate kinase, encoded by ECPA15_RS03115 or ECPA15_RS04205.
- 2-Oxoglutarate + erythro-4-hydroxy-L-glutamate(1-) => 4-hydroxy-2-oxoglutarate(2-) + L-glutamate in the cytosol. L-Erythro-4-Hydroxyglutamate:2-Oxoglutarate Aminotransferase (EC 2.6.1.1), encoded by ECPA15_RS06590.
- 4-hydroxy-2-oxoglutarate(2-) <=> glyoxylate + Pyruvate in the cytosol. 2-dehydro-3-deoxy-phosphogluconate aldolase (EC 4.1.2.14), encoded by ECPA15_RS14420 and ECPA15_RS14420.
- gamma-glutamyl-gamma-butyraldehyde + H2O + NADP+ <=> gamma-glutamyl-gamma aminobutyric acid + 2 H+ + NADPH in the cytosol. gamma-glutamyl-gamma aminobutyric acid dehydrogenase (EC 1.2.1.-), encoded by ECPA15_RS11145.
- gamma-glutamyl-gamma-butyraldehyde + H2O + NAD+ <=> gamma-glutamyl-gamma aminobutyric acid + 2 H+ + NADH in the cytosol. Gamma-glutamyl-gamma aminobutyric acid dehydrogenase, NAD (EC 1.2.1.-), encoded by ECPA15_RS11145.
- 5-Methylthioadenosine + H2O => 5-Methylthio-D-ribose + Adenine in the cytosol. methylthioadenosine nucleosidase (EC 3.2.2.16), encoded by ECPA15_RS01990 and ECPA15_RS01990.
- NADP+ + L-proline <=> 1-Pyrroline-5-carboxylate + 2 H+ + NADPH in the cytosol. L-ProlineNADP+ 5-oxidoreductase (EC 1.5.1.2), encoded by ECPA15_RS03455.
- NAD+ + L-proline => 1-Pyrroline-5-carboxylate + 2 H+ + NADH in the cytosol. L-ProlineNAD+ 5-Oxidoreductase (EC 1.5.1.2, 1.5.99.8), encoded by ECPA15_RS03455.
- FAD + L-proline => 1-Pyrroline-5-carboxylate + FADH2 + H+ in the cytosol. Proline Dehydrogenase (EC 1.5.-.-, 1.5.99.8), encoded by ECPA15_RS07610.
- trans-4-hydroxy-L-proline + FAD <=> L-1-Pyrroline-3-hydroxy-5-carboxylate + FADH2 + H+ in the cytosol. Proline dehydrogenase (trans-4-Hydroxy-L-proline) (EC 1.5.99.8), encoded by ECPA15_RS07610.
- Glutathionylspermidine + H2O => Reduced glutathione + Spermidine in the cytosol. Glutathionylspermidine amidase (EC 3.5.1.78), encoded by ECPA15_RS21800.
- ATP + Reduced glutathione + Spermidine => ADP + Glutathionylspermidine + H+ + phosphate in the cytosol. Glutathionylspermidine synthetase (EC 6.3.1.8), encoded by ECPA15_RS21800.
- Acetyl-CoA + Spermidine => N(1)-acetylspermidinium(2+) + CoA + H+ in the cytosol. Spermidine acetyltransferase (EC 2.3.1.57), encoded by ECPA15_RS12995.
- Acetyl-CoA + Spermidine => CoA + H+ + N(8)-acetylspermidinium(2+) in the cytosol. Spermidine acetyltransferase (N8) (EC 2.3.1.57, 2.6.1.29), encoded by ECPA15_RS12995.

Subsystem: Arginine and proline metabolism